AGORA2 Streptococcus pneumoniae MLV 016: Folate metabolism
Organism: Streptococcus pneumoniae MLV 016
23 reactions and 17 genes.

1. 4-amino-4-deoxychorismate synthase, EC 2.6.1.85
   chorismate + L-glutamine -> 4-amino-4-deoxychorismate + L-glutamate  (cytosol)
   Genes: 453366.3.403_22.peg or 453366.3.94_21.peg

2. 4-aminobenzoate synthase, EC 4.1.3.38
   4-amino-4-deoxychorismate -> 4-Aminobenzoate + H+ + Pyruvate  (cytosol)
   Genes: 453366.3.403_22.peg

3. dihydropteroate synthase, EC 2.5.1.15
   2-Amino-4-hydroxy-6-hydroxymethyl-7,8-dihydropteridine + 4-Aminobenzoate -> Dihydropteroate + H2O  (cytosol)
   Genes: SPMLV016_RS12440

4. dihydrofolate synthase, EC 6.3.2.12
   ATP + Dihydropteroate + L-glutamate -> ADP + 7,8-Dihydrofolate + H+ + phosphate  (cytosol)
   Genes: 453366.3.1413_11_19.peg or 453366.3.1727_11_19.peg

5. dihydrofolate reductase, EC 1.5.1.3
   7,8-Dihydrofolate + NADP+ <-> Folate + NADPH  (cytosol)
   Genes: SPMLV016_RS06455

6. Dihydrofolate Reductase, EC 1.5.1.3
   7,8-Dihydrofolate + H+ + NADPH <-> NADP+ + 5,6,7,8-Tetrahydrofolate  (cytosol)
   Genes: 453366.3.326_12.peg

7. TetrahydrofolateL-glutamate gamma-ligase (ADP-forming), EC 6.3.2.17
   ATP + L-glutamate + 5,6,7,8-Tetrahydrofolate -> ADP + H+ + phosphate + Tetrahydrofolyl-[Glu](2)  (cytosol)
   Genes: 453366.3.1413_11_19.peg or 453366.3.1727_11_19.peg

8. Formate-Tetrahydrofolate Ligase, EC 6.3.2.17
   ATP + Formate + 5,6,7,8-Tetrahydrofolate -> 10-Formyltetrahydrofolate + ADP + phosphate  (cytosol)
   Genes: SPMLV016_RS14715

9. Folylpolyglutamate Synthetase (10Fthf), EC 6.3.2.17
   10-Formyltetrahydrofolate + ATP + 4 L-glutamate -> 10-formyltetrahydrofolate-[Glu](5) + ADP + 3 H2O + H+ + phosphate  (cytosol)
   Genes: (SPMLV016_RS12445 or SPMLV016_RS11140) and (SPMLV016_RS12445 or SPMLV016_RS11140)

10. Methenyltetrahydrofolate Cyclohydrolase, EC 3.5.4.9
   H2O + 5,10-Methenyltetrahydrofolate <-> 10-Formyltetrahydrofolate + H+  (cytosol)
   Genes: SPMLV016_RS14715 or (SPMLV016_RS07395 and SPMLV016_RS07395)

11. dihydropteroate synthase, EC 2.5.1.15
   2-Amino-4-hydroxy-6-hydroxymethyl-7,8-dihydropteridine diphosphate + 4-Aminobenzoate -> Dihydropteroate + Diphosphate  (cytosol)
   Genes: 453366.3.1726.peg

12. Meso-diaminopimelate D-dehydrogenase, EC 1.4.1.16
   meso-2,6-Diaminoheptanedioate + H2O + NADP+ <-> H+ + L-2-Amino-6-oxopimelate + NADPH + Ammonium  (cytosol)
   Genes: 453366.3.1650.peg

13. Dihydroneopterin triphosphate pyrophosphatase, EC 3.6.1.-
   7,8-dihydroneopterin 3-triphosphate(4-) + H2O -> Dihydroneopterin monophosphate + H+ + Diphosphate  (cytosol)

14. Dihydroneopterin monophosphate dephosphorylase, EC 3.6.1.-
   Dihydroneopterin monophosphate + H2O -> Dihydroneopterin + phosphate  (cytosol)

15. dihydroneopterin aldolase, EC 4.1.2.25
   Dihydroneopterin -> 2-Amino-4-hydroxy-6-hydroxymethyl-7,8-dihydropteridine + glycolaldehyde  (cytosol)
   Genes: 453366.3.1729_7.peg

16. 2-amino-4-hydroxy-6-hydroxymethyldihydropteridine diphosphokinase, EC 2.7.6.3
   2-Amino-4-hydroxy-6-hydroxymethyl-7,8-dihydropteridine + ATP -> 2-Amino-4-hydroxy-6-hydroxymethyl-7,8-dihydropteridine diphosphate + AMP + H+  (cytosol)
   Genes: 453366.3.1729_7.peg

17. 5-Formethyltetrahydrofolate Cyclo-Ligase, EC 6.3.3.2
   5-formyltetrahydrofolate(2-) + ATP -> ADP + 5,10-Methenyltetrahydrofolate + phosphate  (cytosol)
   Genes: SPMLV016_RS14165

18. Methylenetetrahydrofolate Dehydrogenase (NADP), EC 1.5.1.5
   5,10-Methylenetetrahydrofolate + NADP+ <-> 5,10-Methenyltetrahydrofolate + NADPH  (cytosol)
   Genes: SPMLV016_RS07395 and SPMLV016_RS07395

19. methylenetetrahydrofolate reductase NADPH2, EC 1.5.1.20
   5-Methyltetrahydrofolate + NADP+ <-> 2 H+ + 5,10-Methylenetetrahydrofolate + NADPH  (cytosol)
   Genes: SPMLV016_RS11630

20. GTP 7, 8-8, 9-Dihydrolase, EC 3.5.4.16
   GTP + H2O -> Formamidopyrimidine nucleoside triphosphate  (cytosol)
   Genes: SPMLV016_RS12450

21. Formamidopyrimidine Nucleoside Triphosphate 7, 8-8, 9-Dihydrolase, EC 3.5.4.16
   Formamidopyrimidine nucleoside triphosphate + H2O -> 2,5-Diaminopyrimidine nucleoside triphosphate + Formate + H+  (cytosol)
   Genes: SPMLV016_RS12450

22. GTP 7, 8-8, 9-Dihydrolase, EC 3.5.4.16
   2,5-Diaminopyrimidine nucleoside triphosphate -> 2,5-Diamino-6-(5-triphosphoryl-3,4-trihydroxy-2-oxopentyl)- amino-4-oxopyrimidine  (cytosol)
   Genes: SPMLV016_RS12450

23. 2-Amino-4-Hydroxy-6- (Erythro-1, 2, 3-Trihydroxypropyl) Dihydropteridine Triphosphate 7, 8-8, 9-Dihydrolase, EC 3.5.4.16
   7,8-dihydroneopterin 3-triphosphate(4-) + H2O -> 2,5-Diamino-6-(5-triphosphoryl-3,4-trihydroxy-2-oxopentyl)- amino-4-oxopyrimidine  (cytosol)
   Genes: SPMLV016_RS12450

Genes: 453366.3.403_22.peg, 453366.3.94_21.peg, 453366.3.1650.peg, SPMLV016_RS06455, 453366.3.326_12.peg, 453366.3.1413_11_19.peg, 453366.3.1727_11_19.peg, 453366.3.1729_7.peg, SPMLV016_RS12440, 453366.3.1726.peg, SPMLV016_RS12445, SPMLV016_RS11140, SPMLV016_RS14165, SPMLV016_RS14715, SPMLV016_RS11630, SPMLV016_RS07395, SPMLV016_RS12450